Model Exported from COBRA Toolbox (hongzhonglu/yeast_GEM_multi_omics_analysis): Pantothenate and coa biosynthesis
Organism: Saccharomyces cerevisiae S288C
9 reactions and 10 genes.

1. 2-dehydropantoate 2-reductase (r_0019)
   2-dehydropantoate + H+ + NADPH → (R)-pantoate + NADP(+)  (cytoplasm)
   Genes: PAN5 [YHR063C]

2. pantothenate synthase (r_0843)
   (R)-pantoate + ATP + beta-alanine → (R)-pantothenate + AMP + diphosphate + H+  (cytoplasm)
   Genes: PAN6 [YIL145C]

3. pantothenate kinase (r_0842)
   (R)-pantothenate + ATP → (R)-4'-phosphopantothenic acid + ADP + H+  (cytoplasm)
   Genes: CAB1 [YDR531W]

4. phosphopantothenate-cysteine ligase (r_0905)
   (R)-4'-phosphopantothenic acid + CTP + L-cysteine → CMP + diphosphate + H+ + N-[(R)-4-phosphonopantothenoyl]-L-cysteine  (cytoplasm)
   Genes: CAB2 [YIL083C]

5. phosphopantothenoylcysteine decarboxylase (r_0906)
   H+ + N-[(R)-4-phosphonopantothenoyl]-L-cysteine → CO2 + pantetheine 4'-phosphate  (cytoplasm)
   Genes: CAB3 [YKL088W] and SIS2 [YKR072C] and VHS3 [YOR054C]

6. pantetheine-phosphate adenylyltransferase (r_0841)
   ATP + H+ + pantetheine 4'-phosphate → 3'-dephospho-CoA + diphosphate  (cytoplasm)
   Genes: CAB4 [YGR277C]

7. dephospho-CoA kinase (r_1736)
   3'-dephospho-CoA + ATP → ADP + CoA + H+  (cytoplasm)
   Genes: CAB5 [YDR196C]

8. 3-methyl-2-oxobutanoate hydroxymethyltransferase (r_0063)
   3-methyl-2-oxobutanoate + 5,10-methylenetetrahydrofolate + H2O → 2-dehydropantoate + THF  (cytoplasm)
   Genes: ECM31 [YBR176W]

9. panthetheine-phosphate adenylyltransferase (r_1997)
   ATP + H+ + pantetheine 4'-phosphate → 3'-dephospho-CoA + diphosphate  (cytoplasm)